Lactobacillus rhamnosus strain 784_LRHA (Tjmoutinho/Lactobacillus): D-Glutamine and D-glutamate metabolism
Organism: Lacticaseibacillus rhamnosus
3 reactions and 3 genes.
The model file names no subsystems; reactions are grouped by the subsystem or pathway that their identifiers have in BiGG, VMH, KEGG or MetaCyc, so a group may be only a fragment of its pathway.

- L-Glutamate ⇌ D-Glutamate in the cytosol. glutamate racemase (EC 5.1.1.3), encoded by 47715__SBML_DOTpSBML_DOT__peg_._1843 or 47715__SBML_DOTpSBML_DOT__peg_._2891.
- ATP + D-Glutamate + UDP-N-acetylmuramoyl-L-alanine → ADP + Phosphate + H+ + UDP-N-acetylmuramoyl-L-alanyl-D-glutamate in the cytosol. UDP-N-acetylmuramoyl-L-alanine:D-glutamate ligase(ADP-forming) (EC 6.3.2.9), encoded by 47715__SBML_DOTpSBML_DOT__peg_._2844.
- ATP + L-Alanine + UDP-MurNAc → ADP + Phosphate + H+ + UDP-N-acetylmuramoyl-L-alanine in the cytosol. UDP-N-acetylmuramate:L-alanine ligase (ADP-forming) (EC 6.3.2.8), no gene assigned.